Transport, extracellular in an organism or community that the file does not name
Subsystem of SRR9275450.asm1 (Gibbons-Lab/2021_microbiome_course_data), a genome-scale metabolic model of an organism or community that the file does not name. It holds 44 reactions and 28 genes.
The model file names no subsystems; reactions are grouped by the subsystem or pathway that their identifiers have in BiGG, VMH, KEGG or MetaCyc, so a group may be only a fragment of its pathway.

1. L arabinitol transport via passive diffusion (ABTt)
   L Arabinitol [extracellular space] <-> L Arabinitol [cytosol]
   MetaNetX MNXR95190

2. 4 aminobutyrate reversible transport in via proton symport (ABUTt2r)
   4-Aminobutanoate [extracellular space] + H+ [extracellular space] -> 4-Aminobutanoate [cytosol] + H+ [cytosol]
   Genes: k141_76_14
   Rhea 28915, 28916; MetaNetX MNXR94994

3. Acetaldehyde reversible transport (ACALDt)
   Acetaldehyde [extracellular space] <-> Acetaldehyde [cytosol]
   Genes: none (spontaneous)
   MetaNetX MNXR95212

4. N-acetyl-D-mannosamine transport via PTS (ACMANApts)
   N-Acetyl-D-mannosamine [extracellular space] + Phosphoenolpyruvate [cytosol] -> N-Acetyl-D-mannosamine 6-phosphate [cytosol] + Pyruvate [cytosol]
   Genes: k141_69_10
   MetaNetX MNXR95275

5. N-acetylneuraminate proton symport (ACNAMt2)
   N-Acetylneuraminate [extracellular space] + H+ [extracellular space] -> N-Acetylneuraminate [cytosol] + H+ [cytosol]
   Genes: k141_61_40
   Rhea 28987, 28988; MetaNetX MNXR95291

6. 2 oxoglutarate reversible transport via symport (AKGt2r)
   2-Oxoglutarate [extracellular space] + H+ [extracellular space] -> 2-Oxoglutarate [cytosol] + H+ [cytosol]
   Genes: k141_27_25 or k141_48_8
   Rhea 29011, 29012; MetaNetX MNXR95661

7. L alanine reversible transport via proton symport (ALAt2r)
   L-Alanine [extracellular space] + H+ [extracellular space] -> L-Alanine [cytosol] + H+ [cytosol]
   Genes: k141_45_21
   Rhea 29443, 29444; MetaNetX MNXR95704

8. Alanine-Sodium symporter (ALAt4)
   L-Alanine [extracellular space] + Sodium [extracellular space] -> L-Alanine [cytosol] + Sodium [cytosol]
   Genes: k141_21_118 or k141_45_21 or k141_68_156
   Rhea 29283, 29284; MetaNetX MNXR95692

9. L arganine reversible transport via proton symport (ARGt2r)
   L-Arginine [extracellular space] + H+ [extracellular space] -> L-Arginine [cytosol] + H+ [cytosol]
   Genes: k141_68_156 or k141_76_14
   MetaNetX MNXR95953

10. ARGtiDF (ARGt5r)
   L-Arginine [extracellular space] <-> L-Arginine [cytosol]
   Genes: k141_21_118 or k141_68_156
   Rhea 32143, 32144; MetaNetX MNXR95951

11. CAATPS
   ATP [cytosol] + 2 Calcium [cytosol] + H2O [cytosol] -> ADP [cytosol] + 2 Calcium [extracellular space] + H+ [extracellular space] + Phosphate [cytosol]
   Genes: k141_68_42
   MetaNetX MNXR96438

12. CO2 transporter via diffusion (CO2t)
   CO2 [extracellular space] <-> CO2 [cytosol]
   Genes: none (spontaneous)
   MetaNetX MNXR96810

13. Deoxyribose transport via ABC system (DRIBabc)
   ATP [cytosol] + Deoxyribose [extracellular space] + H2O [cytosol] -> ADP [cytosol] + Deoxyribose [cytosol] + H+ [cytosol] + Phosphate [cytosol]
   Genes: k141_27_1 and k141_27_4 and k141_49_55
   MetaNetX MNXR97782

14. Iron  II  transport (FE2t)
   Fe2+ [extracellular space] -> Fe2+ [cytosol]
   Genes: k141_12_7
   Rhea 28486, 28487; MetaNetX MNXR99505

15. Transport of N-Formimidoyl-L-Glutamate (FORGLUt)
   N-Formimidoyl-L-glutamate [cytosol] <-> N-Formimidoyl-L-glutamate [extracellular space]

16. Glycoaldehydye reversible transport (GCALDt)
   Glycolaldehyde [extracellular space] <-> Glycolaldehyde [cytosol]
   MetaNetX MNXR100061

17. Glyceraldehyde facilitated diffusion (GLYALDt)
   D-Glyceraldehyde [extracellular space] <-> D-Glyceraldehyde [cytosol]
   Genes: k141_69_11
   MetaNetX MNXR100311

18. Glycolate transport via diffusion (GLYCLTt)
   Glycolate [extracellular space] <-> Glycolate [cytosol]
   Rhea 29447, 29448; MetaNetX MNXR100333

19. Glycerol transport via channel (GLYCt)
   Glycerol [cytosol] <-> Glycerol [extracellular space]
   Genes: k141_69_11
   Rhea 29675, 29676; MetaNetX MNXR100343

20. Glycine reversible transport via proton symport (GLYt2r)
   Glycine [extracellular space] + H+ [extracellular space] -> Glycine [cytosol] + H+ [cytosol]
   Genes: k141_45_17 or k141_45_21
   Rhea 28899, 28900; MetaNetX MNXR100368

21. Guanine reversible transport via proton symport (GUAt2r)
   Guanine [extracellular space] + H+ [extracellular space] -> Guanine [cytosol] + H+ [cytosol]
   Genes: k141_23_7
   MetaNetX MNXR100466

22. H2O transport via diffusion (H2Ot)
   H2O [extracellular space] <-> H2O [cytosol]
   Genes: k141_11_24 or k141_69_11 (can also be spontaneous)
   Rhea 29667, 29668; MetaNetX MNXR98641

23. Hypoxanthine reversible transport via proton symport (HXANt2r)
   H+ [extracellular space] + Hypoxanthine [extracellular space] -> H+ [cytosol] + Hypoxanthine [cytosol]
   Genes: k141_23_7
   MetaNetX MNXR100748

24. Potassium reversible transport  via proton symport (Kt2r)
   H+ [extracellular space] + Potassium [extracellular space] -> H+ [cytosol] + Potassium [cytosol]
   Genes: k141_68_50 or k141_68_51 or (k141_68_50 and k141_68_51)
   Rhea 28490, 28491; MetaNetX MNXR100951

25. L lysine reversible transport via proton symport (LYSt2r)
   H+ [extracellular space] + L-Lysine [extracellular space] -> H+ [cytosol] + L-Lysine [cytosol]
   Genes: k141_76_14
   Rhea 28911, 28912; MetaNetX MNXR101266

26. LYStiDF (LYSt5r)
   L-Lysine [extracellular space] <-> L-Lysine [cytosol]
   Genes: k141_21_118 or k141_68_156 or k141_70_19 or k141_76_14
   MetaNetX MNXR101269

27. Maltotetraose transport via ABC system (MALTTTRabc), EC 3.6.3
   ATP [cytosol] + H2O [cytosol] + Maltotetraose [extracellular space] -> ADP [cytosol] + H+ [cytosol] + Maltotetraose [cytosol] + Phosphate [cytosol]
   Genes: k141_21_44
   MetaNetX MNXR101360

28. Maltose transport in via proton symport (MALTt2)
   H+ [extracellular space] + Maltose [extracellular space] -> H+ [cytosol] + Maltose [cytosol]
   Genes: k141_61_40
   MetaNetX MNXR101365

29. D mannose transport in via proton symport (MANt2)
   H+ [extracellular space] + D-Mannose [extracellular space] -> H+ [cytosol] + D-Mannose [cytosol]
   Genes: k141_21_52 or k141_61_40
   MetaNetX MNXR101403

30. Sodium proton antiporter  HNA is 11 (NAt3_1)
   H+ [extracellular space] + Sodium [cytosol] -> H+ [cytosol] + Sodium [extracellular space]
   Genes: k141_17_5 or k141_47_24
   Rhea 29419, 29420; MetaNetX MNXR101803

31. Nicotinamide acid uptake (NCAMUP)
   Nicotinamide [extracellular space] <-> Nicotinamide [cytosol]
   MetaNetX MNXR101918

32. Ammonia reversible transport (NH4t)
   Ammonium [extracellular space] <-> Ammonium [cytosol]
   Genes: k141_48_95
   Rhea 28747, 28748; MetaNetX MNXR101950

33. Phenylacetaldehyde transport  extracellular (PACALDt)
   Phenylacetaldehyde [cytosol] <-> Phenylacetaldehyde [extracellular space]
   MetaNetX MNXR102312

34. Heme transport (PHEMEt)
   Protoheme [extracellular space] <-> Protoheme [cytosol]
   MetaNetX MNXR102625

35. Phosphate reversible transport via symport (PIt2r)
   H+ [extracellular space] + Phosphate [extracellular space] -> H+ [cytosol] + Phosphate [cytosol]
   Genes: k141_47_63
   Rhea 29939, 29940; MetaNetX MNXR102872

36. L proline reversible transport via proton symport (PROt2r)
   H+ [extracellular space] + L-Proline [extracellular space] -> H+ [cytosol] + L-Proline [cytosol]
   Genes: k141_10_8 or k141_27_25 or k141_45_17
   Rhea 28963, 28964; MetaNetX MNXR103211

37. Na+/Proline-L symporter (PROt4)
   Sodium [extracellular space] + L-Proline [extracellular space] -> Sodium [cytosol] + L-Proline [cytosol]
   Genes: k141_10_8
   Rhea 28967, 28968; MetaNetX MNXR103197

38. Spermidine transport in via proton antiport (SPMDt3i)
   H+ [extracellular space] + Spermidine [cytosol] -> H+ [cytosol] + Spermidine [extracellular space]
   Rhea 28735, 28736; MetaNetX MNXR104497

39. Sucrose transport in via proton symport (SUCRt2)
   H+ [extracellular space] + Sucrose [extracellular space] -> H+ [cytosol] + Sucrose [cytosol]
   Genes: k141_61_40
   MetaNetX MNXR104640

40. Uracil transport via facilated diffusion (URAt)
   Uracil [extracellular space] <-> Uracil [cytosol]
   Genes: k141_47_57
   Rhea 27318, 27319; MetaNetX MNXR105147

41. Urea transport via facilitate diffusion (UREAt)
   Urea [extracellular space] <-> Urea [cytosol]
   Genes: k141_69_11
   Rhea 32799, 32800; MetaNetX MNXR105156

42. Ornithine transport via diffusion (ORNt)
   Ornithine [extracellular space] <-> Ornithine [cytosol]
   Genes: k141_21_118 or k141_68_156
   MetaNetX MNXR102223

43. Putrescine/ornithine antiporter (PTRCORNt7)
   Ornithine [cytosol] + Putrescine [extracellular space] <-> Ornithine [extracellular space] + Putrescine [cytosol]
   Genes: k141_21_118
   Rhea 28827, 28828; MetaNetX MNXR103336

44. Orntithine reversible transport in via proton symport (ORNt2r)
   H+ [extracellular space] + Ornithine [extracellular space] -> H+ [cytosol] + Ornithine [cytosol]
   Genes: k141_76_14
   MetaNetX MNXR102224

Genes: k141_76_14, k141_69_10, k141_61_40, k141_27_25, k141_48_8, k141_45_21, k141_21_118, k141_68_156, k141_68_42, k141_27_1, k141_27_4, k141_49_55, k141_12_7, k141_69_11, k141_45_17, k141_23_7, k141_11_24, k141_68_50, k141_68_51, k141_70_19, k141_21_44, k141_21_52, k141_17_5, k141_47_24, k141_48_95, k141_47_63, k141_10_8, k141_47_57